Aminoacyl-tRNA biosynthesis in Homo sapiens
Subsystem of blankName (QuantitativeBiology/ai-hackathon-humangem), a genome-scale metabolic model of Homo sapiens. It holds 21 reactions and 21 genes.

reaction | equation | compartment | EC | gene rule | PMID
L-Tyrosine:tRNA(Tyr) ligase (AMP-forming) | ATP + tRNA(tyr) + tyrosine → AMP + L-tyrosyl-tRNA(tyr) + PPi | cytosol | 6.1.1.1 | YARS1 | -
L-Alanine:tRNA(Ala) ligase (AMP-forming) | alanine + ATP + tRNA(ala) → AMP + L-alanyl-tRNA(ala) + PPi | cytosol | 6.1.1.7 | AARS1 | -
L-Arginine:tRNA(Arg) ligase (AMP-forming) | arginine + ATP + tRNA(arg) → AMP + L-arginyl-tRNA(arg) + PPi | cytosol | 6.1.1.19 | RARS1 | -
L-Asparagine:tRNA(Asn) ligase (AMP-forming) | asparagine + ATP + tRNA(asn) → AMP + L-asparaginyl-tRNA(asn) + PPi | cytosol | 6.1.1.22 | NARS1 | -
L-Aspartate:tRNA(Asp) ligase (AMP-forming) | aspartate + ATP + tRNA(asp) → AMP + L-aspartyl-tRNA(asp) + PPi | cytosol | 6.1.1.12 | DARS1 | -
L-Cysteine:tRNA(Cys) ligase (AMP-forming) | ATP + cysteine + tRNA(cys) → AMP + L-cysteinyl-tRNA(cys) + PPi | cytosol | 6.1.1.16 | CARS1 | -
L-Glutamine:tRNA(Gln) ligase (AMP-forming) | ATP + glutamine + tRNA(gln) → AMP + L-glutaminyl-tRNA(gln) + PPi | cytosol | 6.1.1.18 | QARS1 | -
L-glutamate:tRNA(Glu) ligase (AMP-forming) | ATP + glutamate + tRNA(glu) → AMP + L-glutamyl-tRNA(glu) + PPi | cytosol | 6.1.1.17 | EPRS1 | -
glycine:tRNA(Gly) ligase (AMP-forming) | ATP + glycine + tRNA(gly) → AMP + glycyl-tRNA(gly) + PPi | cytosol | 6.1.1.14 | GARS1 | -
L-Histidine:tRNA(His) ligase (AMP-forming) | ATP + histidine + tRNA(his) → AMP + L-histidyl-tRNA(his) + PPi | cytosol | 6.1.1.21 | HARS1 | -
L-Isoleucine:tRNA(Ile) ligase (AMP-forming) | ATP + isoleucine + tRNA(ile) → AMP + L-isoleucyl-tRNA(ile) + PPi | cytosol | 6.1.1.5 | IARS1 | -
L-Leucine:tRNA(Leu) ligase (AMP-forming) | ATP + leucine + tRNA(leu) → AMP + L-leucyl-tRNA(leu) + PPi | cytosol | 6.1.1.4 | LARS1 | -
L-lysine:tRNALys ligase (AMP-forming) | ATP + lysine + tRNA(lys) → AMP + L-lysyl-tRNA(lys) + PPi | cytosol | 6.1.1.6 | KARS1 | -
L-Methionine:tRNAMet ligase (AMP-forming) | ATP + methionine + tRNA(met) → AMP + L-methionyl-tRNA(met) + PPi | cytosol | 6.1.1.10 | MARS1 | -
10-Formyltetrahydrofolate:L-methionyl-tRNA N-formyltransferase | 10-formyl-THF + L-methionyl-tRNA(met) → N-formylmethionyl-tRNA + THF | cytosol | 2.1.2.9 | MTFMT | -
L-Phenylalanine:tRNA(Ala) ligase (AMP-forming) | ATP + phenylalanine + tRNA(phe) → AMP + L-phenylalanyl-tRNA(phe) + PPi | cytosol | 6.1.1.20 | FARSB and FARSA | -
L-proline:tRNA(Pro) ligase (AMP-forming) | ATP + proline + tRNA(pro) → AMP + L-prolyl-tRNA(pro) + PPi | cytosol | 6.1.1.15 | EPRS1 | -
L-Serine:tRNA(Ser) ligase (AMP-forming) | ATP + serine + tRNA(ser) → AMP + L-seryl-tRNA(ser) + PPi | cytosol | 6.1.1.11 | SARS1 | -
L-Threonine:tRNA(Thr) ligase (AMP-forming) | ATP + threonine + tRNA(thr) → AMP + L-threonyl-tRNA(thr) + PPi | cytosol | 6.1.1.3 | TARS1 | -
L-Tryptophan -tRNA(Trp) ligase (AMP-forming) | ATP + tRNA(trp) + tryptophan → AMP + L-tryptophanyl-tRNA(trp) + PPi | cytosol | 6.1.1.2 | WARS1 | -
L-Valine:tRNAVal ligase (AMP-forming) | ATP + tRNA(val) + valine → AMP + L-valyl-tRNA(val) + PPi | cytosol | 6.1.1.9 | VARS1 | -